model (mjenior/Klebsiella_2021): genome-scale metabolic model of Klebsiella pneumoniae subsp. pneumoniae MGH 78578
File model.sbml in the GitHub repository mjenior/Klebsiella_2021.

The model has 299 reactions, 303 metabolites and 276 genes. Metabolites by compartment: cytosol 241, periplasm 39, extracellular space 23.
The model file names no subsystems; reactions are grouped by the subsystem or pathway that their identifiers have in BiGG, VMH, KEGG or MetaCyc, so a group may be only a fragment of its pathway.

Subsystems (reactions, genes):
- Cell Envelope Biosynthesis: 66, 29
- Transport, Inner Membrane: 30, 39
- Glycerophospholipid metabolism: 24, 10
- Nucleotide Salvage Pathway: 23, 18
- Exchange and demand reactions: 23, 0
- Transport, Outer Membrane Porin: 21, 6
- Lipopolysaccharide Biosynthesis / Recycling: 14, 13
- Threonine and Lysine Metabolism: 11, 13
- Alternate Carbon Metabolism: 10, 11
- Valine, leucine, and isoleucine metabolism: 10, 16
- Glycolysis / Gluconeogenesis: 10, 19
- Citric Acid Cycle: 8, 12
- Arginine and proline metabolism: 6, 8
- Oxidative Phosphorylation: 5, 21
- Pentose phosphate pathway: 5, 7
- Membrane Lipid Metabolism: 4, 9
- Alanine and Aspartate Metabolism: 4, 4
- Purine and Pyrimidine Biosynthesis: 3, 3
- Glutamate metabolism: 3, 4
- Transport, Outer Membrane: 2, 1
- Pyruvate metabolism: 2, 3
- Transport: 2, 7
- Biomass and maintenance functions: 2, 0
- Murein Biosynthesis: 2, 5
- Inorganic Ion Transport and Metabolism: 2, 2
- Cofactor and Prosthetic Group Biosynthesis: 1, 2
- Glycine and Serine Metabolism: 1, 1
- Folate Metabolism: 1, 4
- Butanoate metabolism: 1, 2
- Anaplerotic Reactions: 1, 1
- UREA CYCLE: 1, 3
- Histidine metabolism: 1, 1

Biomass reaction Biomass: 0.007 ADP-L-glycero-D-manno-heptose [cytosol] + 0.621 L-Alanine [cytosol] + 0.306 L-Arginine [cytosol] + 0.204 L-Asparagine [cytosol] + 0.31 L-Aspartate [cytosol] + 71.785 ATP C10H12N5O13P3 [cytosol] + 0.0013 Cardiolipin (tetrahexadecanoyl, n-C16:0) [periplasm] + 0.0004 Cardiolipin (tetrahexadec-9-enoyl, n-C16:1) [periplasm] + 0.0002 Cardiolipin (tetraoctadec-11-enoyl, n-C18:1) [periplasm] + 0.117 CTP C9H12N3O14P3 [cytosol] + 0.078 L-Cysteine [cytosol] + 0.017 DATP C10H12N5O12P3 [cytosol] + 0.022 DCTP C9H12N3O13P3 [cytosol] + 0.022 DGTP C10H12N5O13P3 [cytosol] + 0.142 DTDP-L-rhamnose [cytosol] + 0.017 DTTP C10H13N2O14P3 [cytosol] + 0.011 D-Glucosamine 6-phosphate [cytosol] + 0.251 L-Glutamine [cytosol] + 0.304 L-Glutamate [cytosol] + 0.539 Glycine [cytosol] + 0.124 GTP C10H12N5O14P3 [cytosol] + 66.5191 H2O [cytosol] + 0.089 L-Histidine [cytosol] + 0.199 L-Isoleucine [cytosol] + 0.005 3-Deoxy-D-manno-2-octulosonate [cytosol] + 0.383 L-Leucine [cytosol] + 0.0204 2,3,2'3'-Tetrakis(beta-hydroxymyristoyl)-D-glucosaminyl-1,6-beta-D-glucosamine 1,4'-bisphosphate [cytosol] + 0.239 L-Lysine [cytosol] + 0.053 D-Mannose 1-phosphate [cytosol] + 0.095 L-Methionine [cytosol] + 0.011 Two disacharide linked murein units, pentapeptide crosslinked tetrapeptide (A2pm->D-ala) (middle of chain) [periplasm] + 0.01148 Phosphatidylethanolamine (dihexadecanoyl, n-C16:0) [cytosol] + 0.02952 Phosphatidylethanolamine (dihexadecanoyl, n-C16:0) [periplasm] + 0.00364 Phosphatidylethanolamine (dihexadec-9enoyl, n-C16:1) [cytosol] + 0.00936 Phosphatidylethanolamine (dihexadec-9enoyl, n-C16:1) [periplasm] + 0.00224 Phosphatidylethanolamine (dioctadec-11-enoyl, n-C18:1) [cytosol] + 0.00576 Phosphatidylethanolamine (dioctadec-11-enoyl, n-C18:1) [periplasm] + 0.001185 Phosphatidylglycerol (dihexadecanoyl, n-C16:0) [cytosol] + 0.001015 Phosphatidylglycerol (dihexadecanoyl, n-C16:0) [periplasm] + 0.000377 Phosphatidylglycerol (dihexadec-9-enoyl, n-C16:1) [cytosol] + 0.000323 Phosphatidylglycerol (dihexadec-9-enoyl, n-C16:1) [periplasm] + 0.000215 Phosphatidylglycerol (dioctadec-11-enoyl, n-C18:1) [cytosol] + 0.000185 Phosphatidylglycerol (dioctadec-11-enoyl, n-C18:1) [periplasm] + 0.211 L-Phenylalanine [cytosol] + 0.191 L-Proline [cytosol] + 0.444 L-Serine [cytosol] + 0.265 L-Threonine [cytosol] + 0.066 L-Tryptophan [cytosol] + 0.0408 Tetradecanoate (n-C14:0) [cytosol] + 0.066 L-Tyrosine [cytosol] + 0.003 UDPglucose [cytosol] + 0.076 UDPgalactose [cytosol] + 0.001 UDPgalacturonate [cytosol] + 0.107 UTP C9H11N2O15P3 [cytosol] + 0.319 L-Valine [cytosol] => 71.7 ADP C10H12N5O10P2 [cytosol] + 71.7 H+ [cytosol] + 71.7 Phosphate [cytosol] + 0.51169 Diphosphate [cytosol]